GCF_964251955.1 (pascalaldo/bigg_models_data): Transport, Inner Membrane
Organism: an organism or community that the file does not name
52 reactions and 57 genes.
The model file names no subsystems; reactions are grouped by the subsystem or pathway that their identifiers have in BiGG, VMH, KEGG or MetaCyc, so a group may be only a fragment of its pathway.

1. 1,2 diacylglycerol transport via flipping (periplasm to cytoplasm, n-C16:0)
   1,2-Diacyl-sn-glycerol (dihexadecanoyl, n-C16:0) [periplasm] → 1,2-Diacyl-sn-glycerol (dihexadecanoyl, n-C16:0) [cytosol]

2. Acetaldehyde reversible transport (periplasm)
   Acetaldehyde [periplasm] ⇌ Acetaldehyde [cytosol]
   Genes: none (spontaneous)

3. Adenine transport via proton symport (reversible) (periplasm)
   Adenine [periplasm] + H+ [periplasm] → Adenine [cytosol] + H+ [cytosol]
   Genes: CLOINNGCF_964251955_17165

4. AEP transport via ABC system periplasm
   2-Aminoethylphosphonate [periplasm] + ATP [cytosol] + H2O [cytosol] → 2-Aminoethylphosphonate [cytosol] + ADP [cytosol] + H+ [cytosol] + Phosphate [cytosol]
   Genes: CLOINNGCF_964251955_12120 or (CLOINNGCF_964251955_10295 and CLOINNGCF_964251955_13750 and CLOINNGCF_964251955_13755)

5. Quorum signal AI-2 exporter
   (2R,4S)-2-methyl-2,3,3,4-tetrahydroxytetrahydrofuran [cytosol] → (2R,4S)-2-methyl-2,3,3,4-tetrahydroxytetrahydrofuran [periplasm]
   Genes: CLOINNGCF_964251955_13855

6. D-alanyl-D-alanine (DalaDala) transport via ABC system (periplasm)
   D-Alanyl-D-alanine [periplasm] + ATP [cytosol] + H2O [cytosol] → ADP [cytosol] + D-Alanyl-D-alanine [cytosol] + H+ [cytosol] + Phosphate [cytosol]
   Genes: CLOINNGCF_964251955_04925 or CLOINNGCF_964251955_04930 or (CLOINNGCF_964251955_04925 and CLOINNGCF_964251955_04930)

7. L-aspartate transport via ABC system (periplasm), EC 3.6.3.21
   L-Aspartate [periplasm] + ATP [cytosol] + H2O [cytosol] → ADP [cytosol] + L-Aspartate [cytosol] + H+ [cytosol] + Phosphate [cytosol]
   Genes: CLOINNGCF_964251955_08415 or CLOINNGCF_964251955_09295

8. Succinate:aspartate antiporter (periplasm)
   L-Aspartate [periplasm] + Succinate [cytosol] ⇌ L-Aspartate [cytosol] + Succinate [periplasm]
   Genes: CLOINNGCF_964251955_18005

9. Succinate:fumarate antiporter (periplasm)
   Fumarate [periplasm] + Succinate [cytosol] ⇌ Fumarate [cytosol] + Succinate [periplasm]
   Genes: CLOINNGCF_964251955_18005

10. Succinate:malate antiporter (periplasm)
   L-Malate [periplasm] + Succinate [cytosol] ⇌ L-Malate [cytosol] + Succinate [periplasm]
   Genes: CLOINNGCF_964251955_18005

11. Calcium transport via ABC system (periplasm), EC 3.6.3.8
   ATP [cytosol] + Calcium [periplasm] + H2O [cytosol] → ADP [cytosol] + Calcium [cytosol] + H+ [cytosol] + Phosphate [cytosol]
   Genes: CLOINNGCF_964251955_06640

12. Cellobiose transport via PEPPyr PTS
   Cellobiose [extracellular space] + Phosphoenolpyruvate [cytosol] → 6-Phospho-beta-D-glucosyl-(1,4)-D-glucose [cytosol] + Pyruvate [cytosol]
   Genes: CLOINNGCF_964251955_18475 or (CLOINNGCF_964251955_04900 and CLOINNGCF_964251955_15520) or (CLOINNGCF_964251955_14705 and CLOINNGCF_964251955_14715) or (CLOINNGCF_964251955_04900 and CLOINNGCF_964251955_08480 and CLOINNGCF_964251955_15520) or (CLOINNGCF_964251955_04900 and CLOINNGCF_964251955_15520 and CLOINNGCF_964251955_18525) or (CLOINNGCF_964251955_04900 and CLOINNGCF_964251955_14715 and CLOINNGCF_964251955_15520 and CLOINNGCF_964251955_18525) or (CLOINNGCF_964251955_04900 and CLOINNGCF_964251955_14705 and CLOINNGCF_964251955_14715 and CLOINNGCF_964251955_15520 and CLOINNGCF_964251955_18525)

13. CO2 transporter via diffusion (periplasm)
   CO2 [periplasm] ⇌ CO2 [cytosol]
   Genes: none (spontaneous)

14. Co transport via diffusion (periplasm to cytosol)
   Carbon monoxide [periplasm] ⇌ Carbon monoxide [cytosol]
   Genes: none (spontaneous)

15. D-alanine transport via ABC peptide transporter
   D-Alanine [periplasm] + ATP [cytosol] + H2O [cytosol] → ADP [cytosol] + D-Alanine [cytosol] + H+ [cytosol] + Phosphate [cytosol]
   Genes: CLOINNGCF_964251955_15020

16. Ethanol reversible transport via diffusion (periplasm)
   Ethanol [periplasm] ⇌ Ethanol [cytosol]
   Genes: none (spontaneous)

17. FAD transporter, periplasm
   FAD [cytosol] → FAD [periplasm]
   Genes: CLOINNGCF_964251955_04780

18. Formaldehyde transport via diffusion (periplasm)
   Formaldehyde [periplasm] ⇌ Formaldehyde [cytosol]
   Genes: none (spontaneous)

19. Iron (II) transport via ABC system (GTP) (periplasm)
   Fe2+ [periplasm] + GTP [cytosol] + H2O [cytosol] → Fe2+ [cytosol] + GDP [cytosol] + H+ [cytosol] + Phosphate [cytosol]
   Genes: CLOINNGCF_964251955_00200 or CLOINNGCF_964251955_16190

20. Iron (III) transport via ABC system (GTP) (periplasm)
   Iron (Fe3+) [periplasm] + GTP [cytosol] + H2O [cytosol] → Iron (Fe3+) [cytosol] + GDP [cytosol] + H+ [cytosol] + Phosphate [cytosol]
   Genes: CLOINNGCF_964251955_00200

21. FMN transporter, periplasm
   FMN C17H19N4O9P [cytosol] → FMN C17H19N4O9P [periplasm]
   Genes: CLOINNGCF_964251955_04780

22. Fructose transport via PEP:Pyr PTS (f6p generating) (periplasm)
   D-Fructose [periplasm] + Phosphoenolpyruvate [cytosol] → D-Fructose 6-phosphate [cytosol] + Pyruvate [cytosol]
   Genes: (CLOINNGCF_964251955_10555 and CLOINNGCF_964251955_13120) or (CLOINNGCF_964251955_10555 and CLOINNGCF_964251955_15340) or (CLOINNGCF_964251955_15340 and CLOINNGCF_964251955_20895)

23. D-fructose transport via PEP:Pyr PTS (periplasm)
   D-Fructose [periplasm] + Phosphoenolpyruvate [cytosol] → D-Fructose 1-phosphate [cytosol] + Pyruvate [cytosol]
   Genes: CLOINNGCF_964251955_15125

24. Fumarate transport via proton symport (3 H) (periplasm)
   Fumarate [periplasm] + 3 H+ [periplasm] → Fumarate [cytosol] + 3 H+ [cytosol]
   Genes: CLOINNGCF_964251955_18005

25. D-glucose transport via ABC system (periplasm), EC 3.6.3.17
   ATP [cytosol] + D-Glucose [periplasm] + H2O [cytosol] → ADP [cytosol] + D-Glucose [cytosol] + H+ [cytosol] + Phosphate [cytosol]
   Genes: CLOINNGCF_964251955_01030 or CLOINNGCF_964251955_13750 or (CLOINNGCF_964251955_01025 and CLOINNGCF_964251955_01030) or (CLOINNGCF_964251955_01025 and CLOINNGCF_964251955_06995)

26. D-glucose transport via PEP:Pyr PTS (periplasm)
   D-Glucose [periplasm] + Phosphoenolpyruvate [cytosol] → D-Glucose 6-phosphate [cytosol] + Pyruvate [cytosol]
   Genes: CLOINNGCF_964251955_18465 or (CLOINNGCF_964251955_10555 and CLOINNGCF_964251955_13120) or (CLOINNGCF_964251955_10555 and CLOINNGCF_964251955_15340) or (CLOINNGCF_964251955_15340 and CLOINNGCF_964251955_20895)

27. Glycerol transport via channel (periplasm)
   Glycerol [cytosol] ⇌ Glycerol [periplasm]
   Genes: none (spontaneous)

28. Guanine transport in via proton symport (periplasm)
   Guanine [periplasm] + H+ [periplasm] → Guanine [cytosol] + H+ [cytosol]
   Genes: CLOINNGCF_964251955_19050

29. H2O transport via diffusion (periplasm)
   H2O [periplasm] ⇌ H2O [cytosol]
   Genes: none (spontaneous)

30. Hydrogen transport diffusion (periplasm)
   Hydrogen [periplasm] ⇌ Hydrogen [cytosol]
   Genes: none (spontaneous)

31. H+/K+ gastric/non-gastric P-ATPase and ABC ATPase (periplasm), EC 3.6.3.10, 3.6.3.12
   ATP [cytosol] + H2O [cytosol] + Potassium [periplasm] → ADP [cytosol] + H+ [periplasm] + Potassium [cytosol] + Phosphate [cytosol]
   Genes: CLOINNGCF_964251955_06250 and CLOINNGCF_964251955_06255

32. Hypoxanthine transport in via proton symport (periplasm)
   H+ [periplasm] + Hypoxanthine [periplasm] → H+ [cytosol] + Hypoxanthine [cytosol]
   Genes: CLOINNGCF_964251955_19050

33. Hypoxanthine transport (periplasm)
   Hypoxanthine [periplasm] ⇌ Hypoxanthine [cytosol]

34. 2-O-alpha-mannosyl-D-glycerate transport via PEP:Pyr PTS (periplasm)
   2(alpha-D-Mannosyl)-D-glycerate [periplasm] + Phosphoenolpyruvate [cytosol] → 2(alpha-D-Mannosyl-6-phosphate)-D-glycerate [cytosol] + Pyruvate [cytosol]
   Genes: CLOINNGCF_964251955_15115

35. Magnesium transport in via proton symport (periplasm)
   H+ [periplasm] + Magnesium [periplasm] → H+ [cytosol] + Magnesium [cytosol]
   Genes: CLOINNGCF_964251955_06190

36. Manganese transport in via permease (no H+)
   Manganese [cytosol] → Manganese [periplasm]
   Genes: CLOINNGCF_964251955_09550

37. Mannitol transport via PEP:Pyr PTS (periplasm)
   D-Mannitol [periplasm] + Phosphoenolpyruvate [cytosol] → D-Mannitol 1-phosphate [cytosol] + Pyruvate [cytosol]
   Genes: CLOINNGCF_964251955_18575 or (CLOINNGCF_964251955_05170 and CLOINNGCF_964251955_09640) or (CLOINNGCF_964251955_10755 and CLOINNGCF_964251955_10760)

38. Phosphatidate transport via ABC system (n-C16:0, periplasm)
   ATP [cytosol] + H2O [cytosol] + 1,2-dihexadecanoyl-sn-glycerol 3-phosphate [cytosol] → ADP [cytosol] + H+ [cytosol] + 1,2-dihexadecanoyl-sn-glycerol 3-phosphate [periplasm] + Phosphate [cytosol]
   Genes: CLOINNGCF_964251955_01705 or CLOINNGCF_964251955_03465 or CLOINNGCF_964251955_04075

39. Phosphatidylglycerol transport via ABC system (n-C16:0, periplasm)
   ATP [cytosol] + H2O [cytosol] + Phosphatidylglycerol (dihexadecanoyl, n-C16:0) [cytosol] → ADP [cytosol] + H+ [cytosol] + Phosphatidylglycerol (dihexadecanoyl, n-C16:0) [periplasm] + Phosphate [cytosol]
   Genes: CLOINNGCF_964251955_01705 or CLOINNGCF_964251955_03465 or CLOINNGCF_964251955_04075

40. Phosphatidylglycerophosphate transport via ABC system (n-C16:0, periplasm)
   ATP [cytosol] + H2O [cytosol] + Phosphatidylglycerophosphate (dihexadecanoyl, n-C16:0) [cytosol] → ADP [cytosol] + H+ [cytosol] + Phosphatidylglycerophosphate (dihexadecanoyl, n-C16:0) [periplasm] + Phosphate [cytosol]
   Genes: CLOINNGCF_964251955_01705 or CLOINNGCF_964251955_03465 or CLOINNGCF_964251955_04075

41. L-Prolinylglycine (Pro-Gly) transport via ABC system (periplasm)
   ATP [cytosol] + H2O [cytosol] + L-Prolinylglycine [periplasm] → ADP [cytosol] + H+ [cytosol] + Phosphate [cytosol] + L-Prolinylglycine [cytosol]
   Genes: CLOINNGCF_964251955_04925 or CLOINNGCF_964251955_04930 or (CLOINNGCF_964251955_04925 and CLOINNGCF_964251955_04930)

42. R 3 Hydroxy acid transport diffusion C101   periplasm
   3 Hydroxy 4Z decenic acid [periplasm] ⇌ 3 Hydroxy 4Z decenic acid [cytosol]

43. Chromate transport via ABC system (periplasm)
   ATP [cytosol] + Chromate [periplasm] + H2O [cytosol] → ADP [cytosol] + Chromate [cytosol] + H+ [cytosol] + Phosphate [cytosol]
   Genes: CLOINNGCF_964251955_09735 or CLOINNGCF_964251955_10290

44. Chromate transport out via proton antiport (cytoplasm to periplasm)
   Chromate [cytosol] + H+ [periplasm] → Chromate [periplasm] + H+ [cytosol]
   Genes: CLOINNGCF_964251955_20520

45. L-cysteine export via ABC system (cytoplasm to periplasm), EC 3.6.3.21
   ATP [cytosol] + L-Cysteine [cytosol] + H2O [cytosol] → ADP [cytosol] + L-Cysteine [periplasm] + H+ [cytosol] + Phosphate [cytosol]
   Genes: CLOINNGCF_964251955_15845

46. L-cysteine uptake via ABC system (periplasm), EC 3.6.3.21
   ATP [cytosol] + L-Cysteine [periplasm] + H2O [cytosol] → ADP [cytosol] + L-Cysteine [cytosol] + H+ [cytosol] + Phosphate [cytosol]
   Genes: CLOINNGCF_964251955_06790 or CLOINNGCF_964251955_08290

47. L-cysteine export via facilitated transport
   L-Cysteine [cytosol] → L-Cysteine [periplasm]
   Genes: CLOINNGCF_964251955_13380 or CLOINNGCF_964251955_19925

48. Glutathione export via ABC system (cytoplasm to periplasm)
   ATP [cytosol] + Reduced glutathione [cytosol] + H2O [cytosol] → ADP [cytosol] + Reduced glutathione [periplasm] + H+ [cytosol] + Phosphate [cytosol]
   Genes: CLOINNGCF_964251955_15845

49. Reduced glutathione via ABC system (periplasm)
   ATP [cytosol] + Reduced glutathione [periplasm] + H2O [cytosol] → ADP [cytosol] + Reduced glutathione [cytosol] + H+ [cytosol] + Phosphate [cytosol]
   Genes: CLOINNGCF_964251955_04925

50. L-valine transport via ABC system (periplasm)
   ATP [cytosol] + H2O [cytosol] + L-Valine [periplasm] → ADP [cytosol] + H+ [cytosol] + Phosphate [cytosol] + L-Valine [cytosol]
   Genes: CLOINNGCF_964251955_15015 or CLOINNGCF_964251955_15020 or (CLOINNGCF_964251955_15005 and CLOINNGCF_964251955_15015) or (CLOINNGCF_964251955_15015 and CLOINNGCF_964251955_15020) or (CLOINNGCF_964251955_15005 and CLOINNGCF_964251955_15015 and CLOINNGCF_964251955_15020)

51. L-valine transport out via proton antiport (periplasm)
   H+ [periplasm] + L-Valine [cytosol] → H+ [cytosol] + L-Valine [periplasm]
   Genes: CLOINNGCF_964251955_05240

52. L-valine reversible transport via proton symport (periplasm)
   H+ [periplasm] + L-Valine [periplasm] → H+ [cytosol] + L-Valine [cytosol]
   Genes: CLOINNGCF_964251955_05240